A KEGG organism pathway
Organism: Dysgonomonas sp. HDW5A (Prokaryotes > Bacteria > Bacteroidota > Dysgonomonas)
Derived from the reference map by orthology, which does not show that the pathway is active here.

Reaction sequence 1:
(1) Pyruvate => (S)-2-Acetolactate. (S)-2-Acetolactate + CO2 <=> 2 Pyruvate (R00226, EC 2.2.1.6). Catalysed by acetolactate synthase I/II/III large subunit: ilvB (G7050_07870), G7050_14335; acetolactate synthase I/III small subunit: ilvN (G7050_07855).
(2) (S)-2-Acetolactate <=> 3-Hydroxy-3-methyl-2-oxobutanoic acid (R05071, EC 1.1.1.86). Catalysed by ketol-acid reductoisomerase: ilvC (G7050_07845).
(3) 3-Hydroxy-3-methyl-2-oxobutanoic acid => (R)-2,3-Dihydroxy-3-methylbutanoate. (R)-2,3-Dihydroxy-3-methylbutanoate + NADP+ <=> 3-Hydroxy-3-methyl-2-oxobutanoic acid + NADPH + H+ (R04440, EC 1.1.1.86). Catalysed by ketol-acid reductoisomerase: ilvC.
  Alternative to steps 2-3: (S)-2-Acetolactate => (R)-2,3-Dihydroxy-3-methylbutanoate. (R)-2,3-Dihydroxy-3-methylbutanoate + NADP+ <=> (S)-2-Acetolactate + NADPH + H+ (R04439, EC 1.1.1.86). Catalysed by ketol-acid reductoisomerase: ilvC.
(4) (R)-2,3-Dihydroxy-3-methylbutanoate => 3-Methyl-2-oxobutanoic acid. (R)-2,3-Dihydroxy-3-methylbutanoate <=> 3-Methyl-2-oxobutanoic acid + H2O (R04441, EC 4.2.1.9). Catalysed by dihydroxy-acid dehydratase: ilvD (G7050_07880).
(5) 3-Methyl-2-oxobutanoic acid <=> L-Valine. L-Valine + 2-Oxoglutarate <=> 3-Methyl-2-oxobutanoic acid + L-Glutamate (R01214, EC 2.6.1.42). Catalysed by branched-chain amino acid aminotransferase: G7050_07980.
(6) New starting compound: 2-Oxobutanoate => (S)-2-Aceto-2-hydroxybutanoate. Pyruvate + 2-Oxobutanoate <=> (S)-2-Aceto-2-hydroxybutanoate + CO2 (R08648, EC 2.2.1.6). Catalysed by acetolactate synthase I/II/III large subunit: ilvB, G7050_14335; acetolactate synthase I/III small subunit: ilvN.
(7) (S)-2-Aceto-2-hydroxybutanoate <=> (R)-3-Hydroxy-3-methyl-2-oxopentanoate (R05069, EC 1.1.1.86). Catalysed by ketol-acid reductoisomerase: ilvC.
(8) (R)-3-Hydroxy-3-methyl-2-oxopentanoate => (R)-2,3-Dihydroxy-3-methylpentanoate. (R)-2,3-Dihydroxy-3-methylpentanoate + NADP+ <=> (R)-3-Hydroxy-3-methyl-2-oxopentanoate + NADPH + H+ (R05068, EC 1.1.1.86). Catalysed by ketol-acid reductoisomerase: ilvC.
(9) (R)-2,3-Dihydroxy-3-methylpentanoate => (S)-3-Methyl-2-oxopentanoic acid. (R)-2,3-Dihydroxy-3-methylpentanoate <=> (S)-3-Methyl-2-oxopentanoic acid + H2O (R05070, EC 4.2.1.9). Catalysed by dihydroxy-acid dehydratase: ilvD.
(10) (S)-3-Methyl-2-oxopentanoic acid <=> L-Isoleucine. L-Isoleucine + 2-Oxoglutarate <=> (S)-3-Methyl-2-oxopentanoic acid + L-Glutamate (R02199, EC 2.6.1.42). Catalysed by branched-chain amino acid aminotransferase: G7050_07980.

Reaction sequence 2:
(1) Oxaloacetate + Acetyl-CoA => Citrate. Citrate + CoA <=> Acetyl-CoA + H2O + Oxaloacetate (R00351, EC 2.3.3.1). Catalysed by citrate synthase: G7050_01405.
(2) Citrate => Isocitrate. Citrate <=> cis-Aconitate + H2O (R01325, EC 4.2.1.3). Catalysed by aconitate hydratase: G7050_01420. Then: Isocitrate <=> cis-Aconitate + H2O (R01900, EC 4.2.1.3). Catalysed by aconitate hydratase: G7050_01420. Alternatively: Citrate <=> Isocitrate (R01324, EC 4.2.1.3). Catalysed by aconitate hydratase: G7050_01420.
(3) Isocitrate => 2-Oxoglutarate. Isocitrate + NADP+ <=> Oxalosuccinate + NADPH + H+ (R01899, EC 1.1.1.42). Catalysed by isocitrate dehydrogenase: icd (G7050_01410). Then: Oxalosuccinate <=> 2-Oxoglutarate + CO2 (R00268, EC 1.1.1.42). Catalysed by isocitrate dehydrogenase: icd. Alternatively: Isocitrate + NADP+ <=> 2-Oxoglutarate + CO2 + NADPH + H+ (R00267, EC 1.1.1.42). Catalysed by isocitrate dehydrogenase: icd.

Reaction sequence 3:
(1) Pyruvate => (R)-2-Methylmalate. Acetyl-CoA + Pyruvate + H2O <=> (R)-2-Methylmalate + CoA (R07399, EC 2.3.3.21). Catalysed by (R)-citramalate synthase: G7050_15355.
(2) (R)-2-Methylmalate => 2-Methylmaleate. (R)-2-Methylmalate <=> 2-Methylmaleate + H2O (R03896, EC 4.2.1.35). Catalysed by 3-isopropylmalate/(R)-2-methylmalate dehydratase large subunit: leuC (G7050_15365); 3-isopropylmalate/(R)-2-methylmalate dehydratase small subunit: leuD (G7050_15360).
(3) 2-Methylmaleate => D-erythro-3-Methylmalate. 2-Methylmaleate + H2O <=> D-erythro-3-Methylmalate (R03898, EC 4.2.1.35). Catalysed by 3-isopropylmalate/(R)-2-methylmalate dehydratase large subunit: leuC; 3-isopropylmalate/(R)-2-methylmalate dehydratase small subunit: leuD.
(4) D-erythro-3-Methylmalate => 2-Oxobutanoate. 2-Oxobutanoate + CO2 + NADH + H+ <=> D-erythro-3-Methylmalate + NAD+ (R00994, EC 1.1.1.85). Catalysed by 3-isopropylmalate dehydrogenase: leuB (G7050_15350).

Reaction sequence 4:
(1) 3-Methyl-2-oxobutanoic acid + Acetyl-CoA => alpha-Isopropylmalate. alpha-Isopropylmalate + CoA <=> Acetyl-CoA + 3-Methyl-2-oxobutanoic acid + H2O (R01213, EC 2.3.3.13). Catalysed by 2-isopropylmalate synthase: G7050_15375.
(2) alpha-Isopropylmalate => (2R,3S)-3-Isopropylmalate. alpha-Isopropylmalate <=> 2-Isopropylmaleate + H2O (R03968, EC 4.2.1.33). Catalysed by 3-isopropylmalate/(R)-2-methylmalate dehydratase large subunit: leuC; 3-isopropylmalate/(R)-2-methylmalate dehydratase small subunit: leuD. Then: (2R,3S)-3-Isopropylmalate <=> 2-Isopropylmaleate + H2O (R04001, EC 4.2.1.33). Catalysed by 3-isopropylmalate/(R)-2-methylmalate dehydratase large subunit: leuC; 3-isopropylmalate/(R)-2-methylmalate dehydratase small subunit: leuD.
(3) (2R,3S)-3-Isopropylmalate => 4-Methyl-2-oxopentanoate. (2R,3S)-3-Isopropylmalate + NAD+ <=> (2S)-2-Isopropyl-3-oxosuccinate + NADH + H+ (R04426, EC 1.1.1.85). Catalysed by 3-isopropylmalate dehydrogenase: leuB. Then: 4-Methyl-2-oxopentanoate + CO2 <=> (2S)-2-Isopropyl-3-oxosuccinate (R01652). Non-enzymatic.

Reaction sequence 5 (genes listed for only part of it):
(1) Pyruvate + Thiamin diphosphate => 2-(alpha-Hydroxyethyl)thiamine diphosphate. Pyruvate + Thiamin diphosphate <=> 2-(alpha-Hydroxyethyl)thiamine diphosphate + CO2 (R00014, EC 2.2.1.6). Catalysed by acetolactate synthase I/II/III large subunit: ilvB, G7050_14335; acetolactate synthase I/III small subunit: ilvN.
(2) 2-(alpha-Hydroxyethyl)thiamine diphosphate + Enzyme N6-(lipoyl)lysine => [Dihydrolipoyllysine-residue acetyltransferase] S-acetyldihydrolipoyllysine + Thiamin diphosphate. Reaction R03270. No gene is listed for this step.
(3) [Dihydrolipoyllysine-residue acetyltransferase] S-acetyldihydrolipoyllysine => Acetyl-CoA + Enzyme N6-(dihydrolipoyl)lysine. Reaction R02569. No gene is listed for this step.
  Alternative to steps 1-3: Pyruvate => Acetyl-CoA. Pyruvate + CoA + NAD+ <=> Acetyl-CoA + CO2 + NADH + H+ (R00209, EC 1.2.1.104). Catalysed by dihydrolipoyl dehydrogenase: lpdA (G7050_00555). Alternatively: 2 Reduced ferredoxin + Acetyl-CoA + CO2 + 2 H+ <=> 2 Oxidized ferredoxin + Pyruvate + CoA (R01196, EC 1.2.7.1, 1.2.7.11). Catalysed by 2-oxoglutarate/2-oxoacid ferredoxin oxidoreductase subunit alpha: vorB (G7050_14605), G7050_15735; 2-oxoglutarate/2-oxoacid ferredoxin oxidoreductase subunit beta: G7050_14610, G7050_15730; pyruvate-ferredoxin/flavodoxin oxidoreductase: nifJ (G7050_10520). Alternatively: Pyruvate + CoA + Oxidized flavodoxin <=> Acetyl-CoA + CO2 + Reduced flavodoxin (R10866, EC 1.2.8.1). Catalysed by pyruvate-ferredoxin/flavodoxin oxidoreductase: nifJ.
(4) Enzyme N6-(dihydrolipoyl)lysine => Enzyme N6-(lipoyl)lysine. Enzyme N6-(dihydrolipoyl)lysine + NAD+ <=> Enzyme N6-(lipoyl)lysine + NADH + H+ (R07618, EC 1.8.1.4). Catalysed by dihydrolipoyl dehydrogenase: lpdA.

Reaction sequence 6 (genes listed for only part of it):
(1) L-Glutamate => N-Acetyl-L-glutamate. Reaction R00259. No gene is listed for this step.
(2) N-Acetyl-L-glutamate => N-Acetyl-L-glutamate 5-phosphate. ATP + N-Acetyl-L-glutamate <=> ADP + N-Acetyl-L-glutamate 5-phosphate (R02649, EC 2.7.2.8). Catalysed by acetylglutamate kinase: argB (G7050_06785).
(3) N-Acetyl-L-glutamate 5-phosphate => N-Acetyl-L-glutamate 5-semialdehyde. N-Acetyl-L-glutamate 5-semialdehyde + Orthophosphate + NADP+ <=> N-Acetyl-L-glutamate 5-phosphate + NADPH + H+ (R03443, EC 1.2.1.38). Catalysed by N-acetyl-gamma-glutamyl-phosphate reductase: G7050_15685.
(4) N-Acetyl-L-glutamate 5-semialdehyde => N-Acetylornithine. N-Acetylornithine + 2-Oxoglutarate <=> N-Acetyl-L-glutamate 5-semialdehyde + L-Glutamate (R02283, EC 2.6.1.11). Catalysed by acetylornithine/N-succinyldiaminopimelate aminotransferase: G7050_15695.
(5) N-Acetylornithine => L-Ornithine. N-Acetylornithine + H2O <=> Acetate + L-Ornithine (R00669, EC 3.5.1.16). Catalysed by acetylornithine deacetylase: G7050_05455.

Further reactions:
  L-Aspartate => 4-Phospho-L-aspartate. ATP + L-Aspartate <=> ADP + 4-Phospho-L-aspartate (R00480, EC 2.7.2.4). Catalysed by aspartate kinase: G7050_13345, G7050_14830.
  4-Phospho-L-aspartate => L-Aspartate 4-semialdehyde. L-Aspartate 4-semialdehyde + Orthophosphate + NADP+ <=> 4-Phospho-L-aspartate + NADPH + H+ (R02291, EC 1.2.1.11). Catalysed by aspartate-semialdehyde dehydrogenase: G7050_03350.
  Links 2-Oxoglutarate + L-Phenylalanine and L-Glutamate + Phenylpyruvate. L-Phenylalanine + 2-Oxoglutarate <=> Phenylpyruvate + L-Glutamate (R00694, EC 2.6.1.1). Catalysed by aspartate aminotransferase: G7050_14645, G7050_16325.
  Links 2-Oxoglutarate + L-Tyrosine and L-Glutamate + 3-(4-Hydroxyphenyl)pyruvate. L-Tyrosine + 2-Oxoglutarate <=> 3-(4-Hydroxyphenyl)pyruvate + L-Glutamate (R00734, EC 2.6.1.1). Catalysed by aspartate aminotransferase: G7050_14645, G7050_16325.
  2-Oxoglutarate => Succinyl-CoA. 2 Reduced ferredoxin + Succinyl-CoA + CO2 + 2 H+ <=> 2 Oxidized ferredoxin + 2-Oxoglutarate + CoA (R01197, EC 1.2.7.11, 1.2.7.3). Catalysed by 2-oxoglutarate/2-oxoacid ferredoxin oxidoreductase subunit alpha: vorB, G7050_15735; 2-oxoglutarate/2-oxoacid ferredoxin oxidoreductase subunit beta: G7050_14610, G7050_15730; 2-oxoglutarate ferredoxin oxidoreductase subunit delta: G7050_14600; 2-oxoglutarate ferredoxin oxidoreductase subunit gamma: G7050_14615.
  2-Oxoglutarate => Succinyl-CoA. 2-Oxoglutarate + CoA + NAD+ <=> Succinyl-CoA + CO2 + NADH + H+ (R08549, EC 1.2.1.105). Catalysed by dihydrolipoyl dehydrogenase: lpdA; 2-oxoglutarate dehydrogenase E2 component (dihydrolipoamide succinyltransferase): G7050_00545.
  2-Oxoadipate => Glutaryl-CoA. 2-Oxoadipate + CoA + NAD+ <=> Glutaryl-CoA + CO2 + NADH + H+ (R01933, EC 1.2.1.-). Catalysed by dihydrolipoyl dehydrogenase: lpdA; 2-oxoglutarate dehydrogenase E2 component (dihydrolipoamide succinyltransferase): G7050_00545.
  3-Methyl-2-oxobutanoic acid => 2-Methylpropanoyl-CoA. 3-Methyl-2-oxobutanoic acid + CoA + NAD+ <=> 2-Methylpropanoyl-CoA + CO2 + NADH + H+ (R01210, EC 1.2.1.25). Catalysed by dihydrolipoyl dehydrogenase: lpdA; 2-oxoisovalerate dehydrogenase E1 component: G7050_00540.
  2-Oxobutanoate <=> (S)-2-Aminobutanoate. (S)-2-Aminobutanoate + 2-Oxoglutarate <=> 2-Oxobutanoate + L-Glutamate (R10991, EC 2.6.1.42). Catalysed by branched-chain amino acid aminotransferase: G7050_07980.
  (S)-3-Methyl-2-oxopentanoic acid => (S)-2-Methylbutanoyl-CoA. (S)-3-Methyl-2-oxopentanoic acid + CoA + NAD+ <=> (S)-2-Methylbutanoyl-CoA + CO2 + NADH + H+ (R03171, EC 1.2.1.25). Catalysed by dihydrolipoyl dehydrogenase: lpdA; 2-oxoisovalerate dehydrogenase E1 component: G7050_00540.
  Oxaloacetate <=> L-Aspartate. L-Aspartate + 2-Oxoglutarate <=> Oxaloacetate + L-Glutamate (R00355, EC 2.6.1.1). Catalysed by aspartate aminotransferase: G7050_14645, G7050_16325.
  alpha-Isopropylmalate => (2R,3S)-3-Isopropylmalate. (2R,3S)-3-Isopropylmalate <=> alpha-Isopropylmalate (R10170, EC 4.2.1.33). Catalysed by 3-isopropylmalate/(R)-2-methylmalate dehydratase large subunit: leuC; 3-isopropylmalate/(R)-2-methylmalate dehydratase small subunit: leuD.
  (2R,3S)-3-Isopropylmalate => 4-Methyl-2-oxopentanoate. (2R,3S)-3-Isopropylmalate + NAD+ <=> 4-Methyl-2-oxopentanoate + CO2 + NADH + H+ (R10052, EC 1.1.1.85). Catalysed by 3-isopropylmalate dehydrogenase: leuB.
  4-Methyl-2-oxopentanoate <=> L-Leucine. L-Leucine + 2-Oxoglutarate <=> 4-Methyl-2-oxopentanoate + L-Glutamate (R01090, EC 2.6.1.42). Catalysed by branched-chain amino acid aminotransferase: G7050_07980.
  4-Methyl-2-oxopentanoate => 3-Methylbutanoyl-CoA. 4-Methyl-2-oxopentanoate + CoA + NAD+ <=> 3-Methylbutanoyl-CoA + CO2 + NADH + H+ (R01651, EC 1.2.1.25). Catalysed by dihydrolipoyl dehydrogenase: lpdA; 2-oxoisovalerate dehydrogenase E1 component: G7050_00540.
  2-(2'-Methylthio)ethylmalic acid <=> 3-(2'-Methylthio)ethylmalic acid (R08620, EC 4.2.1.170). Catalysed by 3-isopropylmalate/(R)-2-methylmalate dehydratase large subunit: leuC.
  Links 2-Oxo-5-methylthiopentanoic acid and Homomethionine. 2-Oxo-5-methylthiopentanoic acid + L-Amino acid <=> Homomethionine + 2-Oxo acid (R08622, EC 2.6.1.-). Catalysed by branched-chain amino acid aminotransferase: G7050_07980.
  2-(3'-Methylthio)propylmalic acid <=> 3-(3'-Methylthio)propylmalic acid (R08624, EC 4.2.1.170). Catalysed by 3-isopropylmalate/(R)-2-methylmalate dehydratase large subunit: leuC.
  Links 2-Oxo-6-methylthiohexanoic acid and Dihomomethionine. 2-Oxo-6-methylthiohexanoic acid + L-Amino acid <=> Dihomomethionine + 2-Oxo acid (R08626, EC 2.6.1.-). Catalysed by branched-chain amino acid aminotransferase: G7050_07980.
  2-(4'-Methylthio)butylmalic acid <=> 3-(4'-Methylthio)butylmalic acid (R08628, EC 4.2.1.170). Catalysed by 3-isopropylmalate/(R)-2-methylmalate dehydratase large subunit: leuC.
  2-(5'-Methylthio)pentylmalic acid <=> 3-(5'-Methylthio)pentylmalic acid (R08634, EC 4.2.1.170). Catalysed by 3-isopropylmalate/(R)-2-methylmalate dehydratase large subunit: leuC.
  2-(6'-Methylthio)hexylmalic acid <=> 3-(6'-Methylthio)hexylmalic acid (R08641, EC 4.2.1.170). Catalysed by 3-isopropylmalate/(R)-2-methylmalate dehydratase large subunit: leuC.
  2-(7'-Methylthio)heptylmalic acid <=> 3-(7'-Methylthio)heptylmalic acid (R08645, EC 4.2.1.170). Catalysed by 3-isopropylmalate/(R)-2-methylmalate dehydratase large subunit: leuC.

The pathway described above: 2-Oxocarboxylic acid metabolism - Dysgonomonas sp. HDW5A
KEGG pathway dys01210
Class: Pathway map

Modules complete in this genome:
  Valine/isoleucine biosynthesis, pyruvate => valine / 2-oxobutanoate => isoleucine (M00019)
  Citrate cycle, first carbon oxidation, oxaloacetate => 2-oxoglutarate (M00010)
  Isoleucine biosynthesis, pyruvate => 2-oxobutanoate (M00535)
  Leucine biosynthesis, 2-oxoisovalerate => 2-oxoisocaproate (M00432)
  Pyruvate oxidation, pyruvate => acetyl-CoA (M00307)
